bin60.mdl (vicru93/Community-scale-metabolic-modelling-in-AD): Cysteine and methionine metabolism
Organism: an organism or community that the file does not name
12 reactions and 11 genes.
The model file names no subsystems; reactions are grouped by the subsystem or pathway that their identifiers have in BiGG, VMH, KEGG or MetaCyc, so a group may be only a fragment of its pathway.

- Acetyl-CoA + L-Serine → CoA + O-Acetyl-L-serine in the cytosol. acetyl-CoA:L-serine O-acetyltransferase (EC 2.3.1.30), encoded by bin60.fa_assembly.RAST.CDS.1147_mRNA and bin60.fa_assembly.RAST.CDS.35 and bin60.fa_assembly.RAST.CDS.1147 and bin60.fa_assembly.RAST.CDS.35_mRNA.
- Succinyl-CoA + L-Homoserine → CoA + O-Succinyl-L-homoserine in the cytosol. Succinyl-CoA:L-homoserine O-succinyltransferase (EC 2.3.1.46), encoded by bin60.fa_assembly.RAST.CDS.119 and bin60.fa_assembly.RAST.CDS.119_mRNA.
- H2O + S-Adenosyl-homocysteine → Homocysteine + Adenosine in the cytosol. S-Adenosyl-L-homocysteine hydrolase (EC 3.3.1.1), no gene assigned.
- S-Adenosyl-L-methionine + H+ → CO2 + S-Adenosylmethioninamine in the cytosol. S-adenosyl-L-methionine carboxy-lyase [(5-deoxy-5-adenosyl)(3-aminopropyl)methylsulfonium-forming] (EC 4.1.1.50), no gene assigned.
- Putrescine + S-Adenosylmethioninamine → H+ + 5-Methylthioadenosine + Spermidine in the cytosol. S-Adenosylmethioninamine:putrescine 3-aminopropyltransferase (EC 2.5.1.16), encoded by bin60.fa_assembly.RAST.CDS.1522_mRNA and bin60.fa_assembly.RAST.CDS.1522.
- Phosphate + 5-Methylthioadenosine → Adenine + methylthioribose-1-phosphate in the cytosol. S-methyl-5'-thioadenosine:phosphate S-methyl-5-thio-alpha-D-ribosyl-transferase (EC 2.4.2.28), no gene assigned.
- methylthioribose-1-phosphate → methylthioribulose-1-phosphate in the cytosol. 5-Methylthio-5-deoxy-D-ribose-1-phosphate ketol-isomerase (EC 5.3.1.23), no gene assigned.
- methylthioribulose-1-phosphate → 2,3-diketo5-methylthio-1-phosphopentane + H2O in the cytosol. S-Methyl-5-thio-D-ribulose-1-phosphate hydro-lyase (EC 4.2.1.109), no gene assigned.
- 2-Oxoglutarate + L-Cysteine ⇌ L-Glutamate + Mercaptopyruvate in the cytosol. L-Cysteine:2-oxoglutarate aminotransferase (EC 2.6.1.1, 2.6.1.3), encoded by bin60.fa_assembly.RAST.CDS.1436 and bin60.fa_assembly.RAST.CDS.1436_mRNA.
- 2-Oxoglutarate + L-Cysteate ⇌ L-Glutamate + 3-Sulfopyruvate in the cytosol. L-Cysteate:2-oxoglutarate aminotransferase (EC 2.6.1.1), encoded by bin60.fa_assembly.RAST.CDS.1436 and bin60.fa_assembly.RAST.CDS.1436_mRNA.
- L-Glutamate + 4-methylthio 2-oxobutyrate → 2-Oxoglutarate + L-Methionine in the cytosol. 2-keto-4-methylthiobutyrate transamination (EC 2.6.1.5, 2.6.1.57), no gene assigned.
- H2O + L-Methionine + trdox ⇌ L-Methionine S-oxide + trdrd in the cytosol. L-methionine:oxidized-thioredoxin S-oxidoreductase (EC 1.8.4.13, 1.8.4.14), encoded by bin60.fa_assembly.RAST.CDS.1385.